Zeatin biosynthesis in Acinetobacter calcoaceticus NIPH 13
Subsystem of AGORA2 Acinetobacter calcoaceticus NIPH 13, a genome-scale metabolic model of Acinetobacter calcoaceticus NIPH 13, version 2.01. It holds 3 reactions and 3 genes.

1. 2-Isopentenyl-diphosphate:ATP delta2-isopentenyltransferase
   ATP + Dimethylallyl diphosphate + H+ <=> Isopentenyladenosine-5-triphosphate + Diphosphate  (cytosol)
   Genes: WP_004643854.1 or F997_RS18420

2. O-Acetyl-L-serine acetate-lyase (adding N6-substituted adenine)
   O-Acetyl-L-serine + trans-Zeatin <=> Acetate + H+ + Lupinate  (cytosol)
   Genes: WP_004643051.1

3. 2-Isopentenyl-diphosphate:ADP delta2-isopentenyltransferase
   ADP + Dimethylallyl diphosphate + H+ <=> Isopnetenyladenosine-5-diphosphate + Diphosphate  (cytosol)
   Genes: WP_004643854.1 or F997_RS18420